N-acetyl-D-galactosamine degradation in an organism or community that the file does not name
Subsystem of MGYG000313469.gff (ParkinsonLab/ChickenGIT_modeling), a genome-scale metabolic model of an organism or community that the file does not name. It holds 4 reactions and 4 genes.

- H2O + N-Acetyl-D-glucosamine 6-phosphate -> Acetate + D-Glucosamine phosphate in the cytosol. N-Acetyl-D-glucosamine-6-phosphate amidohydrolase (EC 3.5.1.25, 3.5.1.80), encoded by MGYG000313469_50_13148_12117.
- H2O + N-Acetyl-D-galactosamine 6-phosphate <-> Acetate + D-Galactosamine 6-phosphate in the cytosol. N-Acetyl-D-galactosamine 6-phosphate amidohydrolase (EC 3.5.1.25, 3.5.1.80), encoded by MGYG000313469_50_13148_12117.
- ATP + D-Tagatose 6-phosphate -> ADP + H+ + D-Tagatose 1,6-biphosphate in the cytosol. ATP:D-tagatose-6-phosphate 1-phosphotransferase (EC 2.7.1.11), encoded by MGYG000313469_38_13921_14985 or MGYG000313469_5_23255_24211.
- D-Tagatose 1,6-biphosphate <-> Glycerone-phosphate + Glyceraldehyde3-phosphate in the cytosol. D-tagatose 1,6-bisphosphate D-glyceraldehyde-3-phosphate-lyase (glycerone-phosphate-forming) (EC 4.1.2.40), encoded by MGYG000313469_13_15801_16733.

Genes: MGYG000313469_13_15801_16733, MGYG000313469_50_13148_12117, MGYG000313469_38_13921_14985, MGYG000313469_5_23255_24211